AAA044O16 (celawson87/reverseEcology): Vitamin B6 metabolism
Organism: an organism or community that the file does not name
6 reactions and 8 genes.
The model file names no subsystems; reactions are grouped by the subsystem or pathway that their identifiers have in BiGG, VMH, KEGG or MetaCyc, so a group may be only a fragment of its pathway.

- 4-(Phosphonooxy)-threonine + H2O -> 4-Hydroxy-L-threonine + H+ + Phosphate in the cytosol. O-Phospho-4-hydroxy-L-threonine phospho-lyase (adding water) (EC 4.2.3.1), encoded by AAA044O16_CDS_1900.
- H2O + Pyridoxamine phosphate + O2 -> Pyridoxal phosphate + NH3 + H2O2 in the cytosol. Pyridoxamine-5'-phosphate:oxygen oxidoreductase (deaminating) (EC 1.4.3.5), encoded by AAA044O16_CDS_1693 or AAA044O16_CDS_2228.
- Glyceraldehyde3-phosphate + D-Ribulose5-phosphate + L-Glutamine -> Phosphate + 3 H2O + 2 H+ + L-Glutamate + Pyridoxal phosphate in the cytosol. rxn05144, encoded by AAA044O16_CDS_2714 or AAA044O16_CDS_2715.
- 4-(Phosphonooxy)-threonine + 2-Oxoglutarate <-> L-Glutamate + 2-Oxo-3-hydroxy-4-phosphobutanoate in the cytosol. O-Phospho-4-hydroxy-L-threonine:2-oxoglutarate aminotransferase (EC 2.6.1.52), encoded by AAA044O16_CDS_1560 or AAA044O16_CDS_2229.
- H2O + D-Erythrose4-phosphate + NAD -> 2 H+ + 4-Phosphoerythronate + NADH in the cytosol. D-erythrose 4-phosphate:NAD+ oxidoreductase (EC 1.2.1.72), encoded by AAA044O16_CDS_1440.
- Pyridoxine phosphate + O2 -> H2O2 + Pyridoxal phosphate in the cytosol. Pyridoxine 5-phosphate:oxygen oxidoreductase (deaminating) (EC 1.4.3.5), encoded by AAA044O16_CDS_1693 or AAA044O16_CDS_2228.

Genes: AAA044O16_CDS_1900, AAA044O16_CDS_1693, AAA044O16_CDS_2228, AAA044O16_CDS_2714, AAA044O16_CDS_2715, AAA044O16_CDS_1440, AAA044O16_CDS_1560, AAA044O16_CDS_2229